Glutathione metabolism in Roseburia intestinalis XB6B4
Subsystem of Path2Models BMID000000142310, a genome-scale metabolic model of Roseburia intestinalis XB6B4. It holds 6 reactions and 3 genes.
The model assigns no subsystems; reactions are grouped by the KEGG pathway of their KEGG reaction, so a group may be only a fragment of its pathway. Arrows are two-way because the pipeline did not curate directions.

1. S-adenosylmethioninamine:spermidine 3-aminopropyltransferase (MNXR4895_i), EC 2.5.1.16, 2.5.1.22
   H(+) + 5'-S-methyl-5'-thioadenosine + spermine(4+) ⇌ spermidine(3+) + S-adenosylmethioninaminium  (intracellular)
   Genes: RO1_05610
   KEGG R02869

2. S-adenosylmethioninamine:putrescine 3-aminopropyltransferase (MNXR4892_i), EC 2.5.1.16
   H(+) + spermidine(3+) + 5'-S-methyl-5'-thioadenosine ⇌ putrescine + S-adenosylmethioninaminium  (intracellular)
   Genes: RO1_05610
   KEGG R01920

3. S-adenosylmethioninamine:cadaverine 3-aminopropyltransferase (MNXR60752_i), EC 2.5.1.16
   H(+) + 5'-S-methyl-5'-thioadenosine + aminopropylcadaverine ⇌ S-adenosylmethioninaminium + cadaverine  (intracellular)
   Genes: RO1_05610
   KEGG R08359

4. Isocitrate:NADP+ oxidoreductase (decarboxylating) (MNXR31729_i), EC 1.1.1.42
   CO(2) + 2-oxoglutarate + NADPH ⇌ NADP(+) + isocitrate(3-)  (intracellular)
   Genes: RO1_15030
   KEGG R00267

5. L-cysteinylglycine dipeptidase (MNXR718_i), EC 3.4.11.1, 3.4.11.2, 3.4.11.23, 3.4.13.-, 3.4.13.18, 3.4.13.3
   H2O + L-cysteinylglycine ⇌ glycine + L-cysteine zwitterion  (intracellular)
   Genes: RO1_14020
   KEGG R00899

6. R04951 (MNXR15854_i), EC 3.4.11.1, 3.4.11.2, 3.4.11.23, 3.4.13.-
   H2O + R-S-Cysteinylglycine ⇌ S-alkyl-L-cysteine + glycine  (intracellular)
   Genes: RO1_14020
   KEGG R04951

Genes: RO1_05610, RO1_15030, RO1_14020